Phosphatidylcholine Biosynthesis PC(18:0/18:4(6Z,9Z,12Z,15Z)) (SMP0070123, PW071139)

Organism: Mus musculus
Category: Metabolite Pathway / Metabolic
Propagated by homology from PW015243

Description:
Phosphatidylcholines (PC) are a class of phospholipids that incorporate a phosphocholine headgroup into a diacylglycerol backbone. They are the most abundant phospholipid in eukaryotic cell membranes and has both structural and signalling roles. In eukaryotes, there exist two phosphatidylcholine biosynthesis pathways: the Kennedy pathway and the methylation pathway. The Kennedy pathway begins with the direct phosphorylation of free choline into phosphocholine followed by conversion into CDP-choline and subsequently phosphatidylcholine. It is the major synthesis route in animals. The methylation pathway involves the 3 successive methylations of phosphatidylethanolamine to form phosphatidylcholine. The first reaction of the Kennedy pathway involves the cytosol-localized enzyme choline/ethanolamine kinase catalyzing the conversion of choline into phosphocholine. Second, choline-phosphate cytidylyltransferase, localized to the endoplasmic reticulum membrane, catalyzes the conversion of phosphocholine to CDP-choline. Last, choline/ethanolaminephosphotransferase catalyzes phosphatidylcholine biosynthesis from CDP-choline. It requires either magnesium or manganese ions as cofactors. A parallel Kennedy pathway forms phosphatidylethanolamine from ethanolamine - the only difference being a different enzyme, ethanolamine-phosphate cytidylyltransferase, catalyzing the second step. Phosphatidylethanolamine is also synthesized from phosphatidylserine in the mitochondrial membrane by phosphatidylserine decarboxylase. Phosphatidylethanolamine funnels into the methylation pathway in which phosphatidylethanolamine N-methyltransferase (PEMT) then catalyzes three sequential N-methylation steps to convert phosphatidylethanolamine to phosphatidylcholine. PEMT uses S-adenosyl-L-methionine as a methyl donor.

Proteins:
Choline-phosphate cytidylyltransferase A (Pcyt1a, P49586); Ethanolamine-phosphate cytidylyltransferase (Pcyt2, Q922E4); Choline kinase alpha (Chka, O54804); Choline/ethanolaminephosphotransferase 1 (Cept1, Q8BGS7); Phosphatidylethanolamine N-methyltransferase (Pemt, Q61907); Phosphatidylserine decarboxylase proenzyme, mitochondrial (Pisd, Q8BSF4)

Metabolites:
Adenosine diphosphate; Adenosine triphosphate; CDP-Choline; CDP-Ethanolamine; Carbon dioxide; Choline; Cytidine monophosphate; Cytidine triphosphate; DG(18:0/18:4(6Z,9Z,12Z,15Z)/0:0); Ethanolamine; Hydrogen Ion; O-Phosphoethanolamine; PC(18:0/18:4(6Z,9Z,12Z,15Z)); PE(18:0/18:4(6Z,9Z,12Z,15Z)); PE-NMe(18:0/18:4(6Z,9Z,12Z,15Z)); PE-NMe2(18:0/18:4(6Z,9Z,12Z,15Z)); PS(18:0/18:4(6Z,9Z,12Z,15Z)); Phosphorylcholine; Pyrophosphate; S-Adenosylhomocysteine; S-Adenosylmethionine

Reactions and transport:
1. PS(18:0/18:4(6Z,9Z,12Z,15Z)) => PE(18:0/18:4(6Z,9Z,12Z,15Z)) + Carbon dioxide; enzyme: Phosphatidylserine decarboxylase proenzyme, mitochondrial (Pisd)
2. Transport: PE(18:0/18:4(6Z,9Z,12Z,15Z)) [Mitochondrial Inner Membrane] => PE(18:0/18:4(6Z,9Z,12Z,15Z)) [Mitochondrial membrane]
3. Transport: PE(18:0/18:4(6Z,9Z,12Z,15Z)) [Endoplasmic Reticulum Membrane] => PE(18:0/18:4(6Z,9Z,12Z,15Z)) [Mitochondrial membrane]
4. PE(18:0/18:4(6Z,9Z,12Z,15Z)) + S-Adenosylmethionine => S-Adenosylhomocysteine + PE-NMe(18:0/18:4(6Z,9Z,12Z,15Z)); enzyme: Phosphatidylethanolamine N-methyltransferase (Pemt)
5. PE-NMe(18:0/18:4(6Z,9Z,12Z,15Z)) + S-Adenosylmethionine => PE-NMe2(18:0/18:4(6Z,9Z,12Z,15Z)) + S-Adenosylhomocysteine; enzyme: Phosphatidylethanolamine N-methyltransferase (Pemt); EC 2.1.1.71
6. PE-NMe2(18:0/18:4(6Z,9Z,12Z,15Z)) + S-Adenosylmethionine => S-Adenosylhomocysteine + PC(18:0/18:4(6Z,9Z,12Z,15Z)); enzyme: Phosphatidylethanolamine N-methyltransferase (Pemt); EC 2.1.1.71
7. Transport: PC(18:0/18:4(6Z,9Z,12Z,15Z)) [Endoplasmic Reticulum Membrane] => PC(18:0/18:4(6Z,9Z,12Z,15Z)) [Mitochondrial membrane]
8. Ethanolamine + Adenosine triphosphate => Adenosine diphosphate + Hydrogen Ion + O-Phosphoethanolamine; enzyme: Choline kinase alpha (Chka); EC 2.7.1.82
9. Cytidine triphosphate + O-Phosphoethanolamine => CDP-Ethanolamine + Pyrophosphate; enzyme: Ethanolamine-phosphate cytidylyltransferase (Pcyt2); EC 2.7.7.14
10. CDP-Ethanolamine + DG(18:0/18:4(6Z,9Z,12Z,15Z)/0:0) => Cytidine monophosphate + PE(18:0/18:4(6Z,9Z,12Z,15Z)); enzyme: Choline/ethanolaminephosphotransferase 1 (Cept1)
11. Choline + Adenosine triphosphate => Adenosine diphosphate + Phosphorylcholine; enzyme: Choline kinase alpha (Chka)
12. Cytidine triphosphate + Phosphorylcholine => CDP-Choline + Pyrophosphate; enzyme: Choline-phosphate cytidylyltransferase A (Pcyt1a); EC 2.7.7.15
13. CDP-Choline + DG(18:0/18:4(6Z,9Z,12Z,15Z)/0:0) => Cytidine monophosphate + Hydrogen Ion + PC(18:0/18:4(6Z,9Z,12Z,15Z)); enzyme: Choline/ethanolaminephosphotransferase 1 (Cept1)

References:
PMID 15489334, PMID 21183079, PMID 19468303, PMID 15161093, PMID 12693553